# Metabolic pathways - Halomonas sp. SS10-MC5 (part 7 of 9)
KEGG pathway hcam01100
Organism: Halomonas sp. SS10-MC5 (Prokaryotes > Bacteria > other Gammaproteobacteria > Halomonas)
Genes are placed on KEGG's reference pathway by orthology. The organism may not use every step.

Further reactions
* Pyruvate <=> L-Cysteine. L-Cysteine + H2O <=> Hydrogen sulfide + Pyruvate + Ammonia (R00782, EC 4.4.1.13). Catalysed by cysteine-S-conjugate beta-lyase: I4484_02200.
* L-Cystine <=> Thiocysteine. L-Cystine + H2O <=> Pyruvate + Ammonia + Thiocysteine (R02408, EC 4.4.1.13). Catalysed by cysteine-S-conjugate beta-lyase: I4484_02200.
* L-Cysteate <=> 3-Sulfopyruvate. L-Cysteate + 2-Oxoglutarate <=> 3-Sulfopyruvate + L-Glutamate (R02433, EC 2.6.1.1). Catalysed by aspartate aminotransferase: I4484_12875.
* D-Alanine <=> D-Alanyl-D-alanine. ATP + 2 D-Alanine <=> ADP + Orthophosphate + D-Alanyl-D-alanine (R01150, EC 6.3.2.4). Catalysed by D-alanine-D-alanine ligase: I4484_13395.
* Pyruvate <=> Mercaptopyruvate. Mercaptopyruvate + Thioredoxin <=> Hydrogen sulfide + Pyruvate + Thioredoxin disulfide (R03105, EC 2.8.1.2). Catalysed by thiosulfate/3-mercaptopyruvate sulfurtransferase: I4484_08285, I4484_14895, I4484_15750.
* L-Cysteine <=> D-Cysteine (R00903, EC 5.1.1.10). Catalysed by amino-acid racemase: I4484_03600.
* Pyruvate <=> Acetate. Pyruvate + Ubiquinone + H2O <=> Acetate + Ubiquinol + CO2 (R03145, EC 1.2.5.1). Catalysed by pyruvate dehydrogenase (quinone): I4484_07695.
* 3-Sulfinylpyruvate <=> 3-Sulfino-L-alanine. 3-Sulfino-L-alanine + 2-Oxoglutarate <=> 3-Sulfinylpyruvate + L-Glutamate (R02619, EC 2.6.1.1). Catalysed by aspartate aminotransferase: I4484_12875.
* L-Cysteine + [Enzyme]-cysteine <=> [Enzyme]-S-sulfanylcysteine. [Enzyme]-cysteine + L-Cysteine <=> [Enzyme]-S-sulfanylcysteine + L-Alanine (R07460, EC 2.8.1.7). Catalysed by cysteine desulfurase: I4484_17670.
* Mercaptopyruvate <=> L-Cysteine. L-Cysteine + 2-Oxoglutarate <=> Mercaptopyruvate + Glutamate (R00896, EC 2.6.1.1). Catalysed by aspartate aminotransferase: I4484_12875.
* Phosphoenolpyruvate <=> Pyruvate. Nucleoside triphosphate + Pyruvate <=> NDP + Phosphoenolpyruvate (R02320, EC 2.7.1.40). Catalysed by pyruvate kinase: pyk.
* Oxaloacetate <=> L-Aspartate. L-Aspartate + H2O + Oxygen <=> Oxaloacetate + Ammonia + Hydrogen peroxide (R00357, EC 1.4.3.16). Catalysed by L-aspartate oxidase: nadB.
* Oxaloacetate <=> Pyruvate. Oxaloacetate + 2 Sodium cation <=> Pyruvate + CO2 + 2 Sodium cation (R12212, EC 7.2.4.2). Catalysed by oxaloacetate decarboxylase (Na+ extruding) subunit alpha: oadA (I4484_02940); oxaloacetate decarboxylase (Na+ extruding) subunit gamma: I4484_02935; carboxybiotin decarboxylase: I4484_02945.
* L-Threonine O-3-phosphate <=> D-1-Aminopropan-2-ol O-phosphate. L-Threonine O-3-phosphate <=> D-1-Aminopropan-2-ol O-phosphate + CO2 (R06530, EC 4.1.1.81). Catalysed by threonine-phosphate decarboxylase: I4484_13995.
* Glyoxylate <=> Glycolate. Glycolate + NAD+ <=> Glyoxylate + NADH + H+ (R00717, EC 1.1.1.29). Catalysed by glycerate dehydrogenase: I4484_11100.
* 2-Oxoglutarate <=> Succinyl-CoA. 2-Oxoglutarate + CoA + NAD+ <=> Succinyl-CoA + CO2 + NADH + H+ (R08549, EC 1.2.1.105). Catalysed by 2-oxoglutarate dehydrogenase E1 component: I4484_07070; dihydrolipoyl dehydrogenase: I4484_03400, lpdA, I4484_17165; 2-oxoglutarate dehydrogenase E2 component (dihydrolipoamide succinyltransferase): odhB.
* D-Glutamate <=> D-Glutamine. D-Glutamine + H2O <=> D-Glutamate + Ammonia (R01579, EC 3.5.1.2). Catalysed by glutaminase: glsB.
* L-Glutamine <=> D-Glutamine (R00579, EC 5.1.1.10). Catalysed by amino-acid racemase: I4484_03600.
* 5'-Methylthioadenosine <=> 5'-S-Methyl-5'-thioinosine. 5'-Methylthioadenosine + H2O <=> 5'-S-Methyl-5'-thioinosine + Ammonia (R09660, EC 3.5.4.31). Catalysed by 5-methylthioadenosine/S-adenosylhomocysteine deaminase: I4484_19290.
* Succinate semialdehyde <=> 2,4-Dihydroxyhept-2-enedioate. Succinate semialdehyde + Pyruvate <=> 2,4-Dihydroxyhept-2-enedioate (R01647, EC 4.1.2.52). Catalysed by 4-hydroxy-2-oxoheptanedioate aldolase: I4484_05385.
* 2-Methylpropanoyl-CoA <=> 2-Methylprop-2-enoyl-CoA. 2-Methylpropanoyl-CoA + Acceptor <=> 2-Methylprop-2-enoyl-CoA + Reduced acceptor (R02661, EC 1.3.8.7). Catalysed by acyl-CoA dehydrogenase: I4484_15200.
* 2-Methylprop-2-enoyl-CoA <=> (S)-3-Hydroxyisobutyryl-CoA. 2-Methylprop-2-enoyl-CoA + H2O <=> (S)-3-Hydroxyisobutyryl-CoA (R04224, EC 4.2.1.17). Catalysed by 3-hydroxyacyl-CoA dehydrogenase / enoyl-CoA hydratase / 3-hydroxybutyryl-CoA epimerase / enoyl-CoA isomerase: fadB.
* (S)-3-Hydroxyisobutyrate <=> (S)-Methylmalonate semialdehyde. (S)-3-Hydroxyisobutyrate + NAD+ <=> (S)-Methylmalonate semialdehyde + NADH + H+ (R05066, EC 1.1.1.31). Catalysed by 3-hydroxyisobutyrate dehydrogenase: mmsB (I4484_09930).
* (S)-Methylmalonate semialdehyde <=> Propanoyl-CoA. (S)-Methylmalonate semialdehyde + CoA + NAD+ <=> Propanoyl-CoA + CO2 + NADH + H+ (R00935, EC 1.2.1.27). Catalysed by malonate-semialdehyde dehydrogenase (acetylating) / methylmalonate-semialdehyde dehydrogenase: I4484_05545, I4484_09870, I4484_16920.
* (S)-Methylmalonate semialdehyde <=> Methylmalonate. (S)-Methylmalonate semialdehyde + NAD+ + H2O <=> Methylmalonate + NADH + H+ (R03869, EC 1.2.1.3). Catalysed by aldehyde dehydrogenase (NAD+): I4484_16575.
* (S)-Methylmalonate semialdehyde <=> L-3-Aminoisobutanoate. L-Alanine + (S)-Methylmalonate semialdehyde <=> Pyruvate + L-3-Aminoisobutanoate (R04187, EC 2.6.1.18). Catalysed by beta-alanine--pyruvate transaminase: I4484_09875.
* (S)-Methylmalonate semialdehyde <=> L-3-Aminoisobutanoate. L-3-Aminoisobutanoate + 2-Oxoglutarate <=> (S)-Methylmalonate semialdehyde + L-Glutamate (R04188, EC 2.6.1.22). Catalysed by 4-aminobutyrate aminotransferase / (S)-3-amino-2-methylpropionate transaminase / 5-aminovalerate transaminase: gabT.
* 2-Methylpropanoyl-CoA <=> [Dihydrolipoyllysine-residue (2-methylpropanoyl)transferase] S-(2-methylpropanoyl)dihydrolipoyllysine. 2-Methylpropanoyl-CoA + Enzyme N6-(dihydrolipoyl)lysine <=> CoA + [Dihydrolipoyllysine-residue (2-methylpropanoyl)transferase] S-(2-methylpropanoyl)dihydrolipoyllysine (R02662, EC 2.3.1.168). Catalysed by 2-oxoisovalerate dehydrogenase E2 component (dihydrolipoyl transacylase): I4484_10510.
* (9Z,12Z,15Z)-Octadecatrienoic acid <=> Phosphatidylcholine. Phosphatidylcholine + H2O <=> 1-Acyl-sn-glycero-3-phosphocholine + (9Z,12Z,15Z)-Octadecatrienoic acid (R07859, EC 3.1.1.4). Catalysed by phospholipase A1/A2: I4484_07815.
* (9Z,12Z,15Z)-Octadecatrienoic acid <=> Phosphatidylcholine. Phosphatidylcholine + H2O <=> 2-Acyl-sn-glycero-3-phosphocholine + (9Z,12Z,15Z)-Octadecatrienoic acid (R07860, EC 3.1.1.32). Catalysed by phospholipase A1/A2: I4484_07815.
* Phenylpyruvate <=> 2-Hydroxyphenylacetate. Phenylpyruvate + Oxygen <=> 2-Hydroxyphenylacetate + CO2 (R01372, EC 1.13.11.27). Catalysed by 4-hydroxyphenylpyruvate dioxygenase: hppD.
* 2-Phenylacetamide <=> Phenylacetic acid. 2-Phenylacetamide + H2O <=> Phenylacetic acid + Ammonia (R02540, EC 3.5.1.4). Catalysed by amidase: I4484_15070, I4484_17020.
* Phenylacetic acid <=> Phenylacetaldehyde. Phenylacetaldehyde + NAD+ + H2O <=> Phenylacetic acid + NADH + H+ (R02536, EC 1.2.1.39). Catalysed by phenylacetaldehyde dehydrogenase: I4484_00280.
* L-Phenylalanine <=> 2-Phenylacetamide. L-Phenylalanine + Oxygen <=> 2-Phenylacetamide + CO2 (R00698, EC 1.11.1.21). Catalysed by catalase-peroxidase: katG (I4484_06175), katG (I4484_09005).
* L-Phenylalanine <=> L-Tyrosine. Tetrahydrobiopterin + L-Phenylalanine + Oxygen <=> Dihydrobiopterin + L-Tyrosine + H2O (R01795, EC 1.14.16.1). Catalysed by phenylalanine-4-hydroxylase: I4484_09440.
* 4-Hydroxyphenylacetaldehyde <=> 4-Hydroxyphenylacetate. 4-Hydroxyphenylacetaldehyde + NAD+ + H2O <=> 4-Hydroxyphenylacetate + NADH + H+ (R02695, EC 1.2.1.39). Catalysed by phenylacetaldehyde dehydrogenase: I4484_00280.
* 4-Hydroxy-3-methoxy-benzaldehyde <=> Vanillate. 4-Hydroxy-3-methoxy-benzaldehyde + NAD+ + H2O <=> Vanillate + NADH + H+ (R05699, EC 1.2.1.67). Catalysed by vanillin dehydrogenase: I4484_18970.
* Ferulate <=> Feruloyl-CoA. Ferulate + CoA + ATP <=> Feruloyl-CoA + Products of ATP breakdown (R05744, EC 6.2.1.34). Catalysed by trans-feruloyl-CoA synthase: I4484_18960.
* 4-Coumaryl alcohol <=> p-Hydroxyphenyl lignin (R04007, EC 1.11.1.21). Catalysed by catalase-peroxidase: katG.
* Coniferyl alcohol <=> Guaiacyl lignin (R02596, EC 1.11.1.21). Catalysed by catalase-peroxidase: katG.
* Sinapyl alcohol <=> Syringyl lignin (R03919, EC 1.11.1.21). Catalysed by catalase-peroxidase: katG.
* Itaconate <=> Itaconyl-CoA. ATP + Itaconate + CoA <=> ADP + Orthophosphate + Itaconyl-CoA (R02404, EC 6.2.1.5). Catalysed by succinyl-CoA synthetase alpha subunit: sucD; succinyl-CoA synthetase beta subunit: sucC.
* Glycerone phosphate <=> Methylglyoxal. Glycerone phosphate <=> Methylglyoxal + Orthophosphate (R01016, EC 4.2.3.3). Catalysed by methylglyoxal synthase: I4484_19795.
* D-Fructose 6-phosphate <=> D-Fructose 1,6-bisphosphate. Diphosphate + D-Fructose 6-phosphate <=> Orthophosphate + D-Fructose 1,6-bisphosphate (R00764, EC 2.7.1.90). Catalysed by ATP-dependent phosphofructokinase / diphosphate-dependent phosphofructokinase: I4484_13255.
* GTP <=> GMP. GTP + H2O <=> GMP + Diphosphate (R00426, EC 3.6.1.9). Catalysed by nucleoside triphosphate diphosphatase: mazG.
* GTP <=> Guanosine 3'-diphosphate 5'-triphosphate. ATP + GTP <=> AMP + Guanosine 3'-diphosphate 5'-triphosphate (R00429, EC 2.7.6.5). Catalysed by GTP pyrophosphokinase: relA (I4484_08480); GTP diphosphokinase / guanosine-3',5'-bis(diphosphate) 3'-diphosphatase: I4484_20425.
* Guanosine 3'-diphosphate 5'-triphosphate <=> Guanosine 3',5'-bis(diphosphate). Guanosine 3'-diphosphate 5'-triphosphate + H2O <=> Guanosine 3',5'-bis(diphosphate) + Orthophosphate (R03409, EC 3.6.1.11, 3.6.1.40). Catalysed by exopolyphosphatase / guanosine-5'-triphosphate,3'-diphosphate pyrophosphatase: I4484_02675.
* Guanosine 3',5'-bis(diphosphate) <=> GDP. Guanosine 3',5'-bis(diphosphate) + H2O <=> GDP + Diphosphate (R00336, EC 3.1.7.2). Catalysed by GTP diphosphokinase / guanosine-3',5'-bis(diphosphate) 3'-diphosphatase: I4484_20425.
* GDP <=> GTP. GTP + Pyruvate <=> GDP + Phosphoenolpyruvate (R00430, EC 2.7.1.40). Catalysed by pyruvate kinase: pyk.
* Guanine <=> GMP. GMP + Diphosphate <=> Guanine + 5-Phospho-alpha-D-ribose 1-diphosphate (R01229, EC 2.4.2.22, 2.4.2.8). Catalysed by hypoxanthine phosphoribosyltransferase: I4484_09855; xanthine phosphoribosyltransferase: gpt (I4484_09760).
* Xanthine <=> Xanthosine 5'-phosphate. Xanthosine 5'-phosphate + Diphosphate <=> Xanthine + 5-Phospho-alpha-D-ribose 1-diphosphate (R02142, EC 2.4.2.22, 2.4.2.8). Catalysed by hypoxanthine phosphoribosyltransferase: I4484_09855; xanthine phosphoribosyltransferase: gpt.
* Xanthosine 5'-phosphate <=> Xanthosine. Xanthosine 5'-phosphate + H2O <=> Xanthosine + Orthophosphate (R02719, EC 3.1.3.5). Catalysed by 5'/3'-nucleotidase: surE.
* Xanthosine <=> Xanthine. Xanthosine + Orthophosphate <=> Xanthine + alpha-D-Ribose 1-phosphate (R02297, EC 2.4.2.1). Catalysed by purine-nucleoside phosphorylase: deoD.
* dGTP <=> dGMP. dGTP + H2O <=> dGMP + Diphosphate (R01855, EC 3.6.1.-). Catalysed by XTP/dITP diphosphohydrolase: rdgB (I4484_20755).
* dGTP <=> Deoxyguanosine. dGTP + H2O <=> Deoxyguanosine + Triphosphate (R01856, EC 3.1.5.1). Catalysed by dGTPase: I4484_01845.
* Deoxyguanosine <=> dGMP. dGMP + H2O <=> Deoxyguanosine + Orthophosphate (R01968, EC 3.1.3.5). Catalysed by 5'/3'-nucleotidase: surE.
* Deoxyguanosine <=> Guanine. Deoxyguanosine + Orthophosphate <=> Guanine + 2-Deoxy-D-ribose 1-phosphate (R01969, EC 2.4.2.1). Catalysed by purine-nucleoside phosphorylase: deoD.
* GTP <=> dGTP. GTP + Formate <=> dGTP + CO2 + H2O (R11633, EC 1.1.98.6). Catalysed by ribonucleoside-triphosphate reductase (formate): I4484_01015.
* Dihydrofolate <=> Folate. Dihydrofolate + NAD+ <=> Folate + NADH + H+ (R02235, EC 1.5.1.3). Catalysed by dihydrofolate reductase: I4484_15115.
* Folate <=> Tetrahydrofolate. Tetrahydrofolate + 2 NAD+ <=> Folate + 2 NADH + 2 H+ (R00937, EC 1.5.1.3). Catalysed by dihydrofolate reductase: I4484_15115.
* Tetrahydrofolate <=> 10-Formyltetrahydrofolate. 10-Formyltetrahydrofolate + H2O <=> Formate + Tetrahydrofolate (R00944, EC 3.5.1.10). Catalysed by formyltetrahydrofolate deformylase: purU (I4484_01135), purU (I4484_01460), purU (I4484_09820), purU (I4484_17190).
* Folinic acid <=> 5,10-Methenyltetrahydrofolate. ATP + Folinic acid + H+ <=> ADP + Orthophosphate + 5,10-Methenyltetrahydrofolate (R02301, EC 6.3.3.2). Catalysed by 5-formyltetrahydrofolate cyclo-ligase: I4484_00100.
* Tetrahydrofolate <=> 10-Formyltetrahydrofolate. L-Methionyl-tRNA + 10-Formyltetrahydrofolate <=> Tetrahydrofolate + N-Formylmethionyl-tRNA (R03940, EC 2.1.2.9). Catalysed by methionyl-tRNA formyltransferase: I4484_17775.
* Tetrahydrofolate <=> 5,10-Methenyltetrahydrofolate. 5'-Phosphoribosylglycinamide + 5,10-Methenyltetrahydrofolate + H2O <=> 5'-Phosphoribosyl-N-formylglycinamide + Tetrahydrofolate (R04326, EC 2.1.2.2). Catalysed by phosphoribosylglycinamide formyltransferase 1: purN.
* Folate <=> Tetrahydrofolate. Tetrahydrofolate + 2 NADP+ <=> Folate + 2 NADPH + 2 H+ (R00940, EC 1.5.1.3). Catalysed by dihydrofolate reductase: I4484_15115.
* Dihydrofolate <=> Folate. Dihydrofolate + NADP+ <=> Folate + NADPH + H+ (R02236, EC 1.5.1.3). Catalysed by dihydrofolate reductase: I4484_15115.
* L-Methionine <=> Methanethiol. O-Acetyl-L-homoserine + Methanethiol <=> L-Methionine + Acetate (R00651, EC 2.5.1.49). Catalysed by O-acetylhomoserine (thiol)-lyase: I4484_10645.
* Thiosulfate <=> Sulfite. Thiosulfate + Cyanide ion <=> Sulfite + Thiocyanate (R01931, EC 2.8.1.1). Catalysed by thiosulfate/3-mercaptopyruvate sulfurtransferase: I4484_08285, I4484_14895, I4484_15750; thiosulfate sulfurtransferase: glpE (I4484_04900).
* P1,P4-Bis(5'-adenosyl)tetraphosphate <=> ADP. P1,P4-Bis(5'-adenosyl)tetraphosphate + H2O <=> 2 ADP (R00125, EC 3.6.1.41). Catalysed by bis(5'-nucleosyl)-tetraphosphatase (symmetrical): I4484_04895.
* AMP <=> Adenine. AMP + H2O <=> Adenine + D-Ribose 5-phosphate (R00182, EC 3.2.2.4). Catalysed by pyrimidine/purine-5'-nucleotide nucleosidase: I4484_11405.
* Adenosine <=> Adenine. Adenosine + Orthophosphate <=> Adenine + alpha-D-Ribose 1-phosphate (R01561, EC 2.4.2.1). Catalysed by purine-nucleoside phosphorylase: deoD; purine-nucleoside/S-methyl-5'-thioadenosine phosphorylase / adenosine deaminase: pgeF.
* AMP <=> Adenine. AMP + Diphosphate <=> Adenine + 5-Phospho-alpha-D-ribose 1-diphosphate (R00190, EC 2.4.2.7). Catalysed by adenine phosphoribosyltransferase: I4484_09755.
* ATP <=> AMP. ATP + H2O <=> AMP + Diphosphate (R00087, EC 3.6.1.9). Catalysed by nucleoside triphosphate diphosphatase: mazG.
* 3',5'-Cyclic AMP <=> AMP. 3',5'-Cyclic AMP + H2O <=> AMP (R00191, EC 3.1.4.53). Catalysed by 3',5'-cyclic-AMP phosphodiesterase: I4484_15035.
* dATP <=> dADP. dATP + Pyruvate <=> dADP + Phosphoenolpyruvate (R01138, EC 2.7.1.40). Catalysed by pyruvate kinase: pyk.
* dADP <=> dAMP. ATP + dAMP <=> ADP + dADP (R01547, EC 2.7.4.3). Catalysed by adenylate kinase: adk.
* dAMP <=> Deoxyadenosine. dAMP + H2O <=> Deoxyadenosine + Orthophosphate (R02088, EC 3.1.3.5). Catalysed by 5'/3'-nucleotidase: surE.
* Deoxyadenosine <=> Adenine. Deoxyadenosine + Orthophosphate <=> Adenine + 2-Deoxy-D-ribose 1-phosphate (R02557, EC 2.4.2.1). Catalysed by purine-nucleoside phosphorylase: deoD.
* ATP <=> dATP. ATP + Formate <=> dATP + CO2 + H2O (R11634, EC 1.1.98.6). Catalysed by ribonucleoside-triphosphate reductase (formate): I4484_01015.
* L-Methionine <=> L-Methionine S-oxide. L-Methionine + Thioredoxin disulfide + H2O <=> L-Methionine S-oxide + Thioredoxin (R02025, EC 1.8.4.14). Catalysed by L-methionine (R)-S-oxide reductase: I4484_09720.
* Cob(I)yrinate a,c diamide <=> Adenosyl cobyrinate a,c diamide. Cob(I)yrinate a,c diamide + ATP <=> Adenosyl cobyrinate a,c diamide + Triphosphate (R05220, EC 2.5.1.17). Catalysed by cob(I)alamin adenosyltransferase: I4484_07285, I4484_07510; cob(I)alamin adenosyltransferase: cobO.
* 1-(5'-Phosphoribosyl)-5-amino-4-imidazolecarboxamide <=> 5-Amino-4-imidazolecarboxyamide. 1-(5'-Phosphoribosyl)-5-amino-4-imidazolecarboxamide + Diphosphate <=> 5-Amino-4-imidazolecarboxyamide + 5-Phospho-alpha-D-ribose 1-diphosphate (R04378, EC 2.4.2.7). Catalysed by adenine phosphoribosyltransferase: I4484_09755.
* Hypoxanthine <=> Adenine. Adenine + H2O <=> Hypoxanthine + Ammonia (R01244, EC 3.5.4.2). Catalysed by adenine deaminase: I4484_10110.
* Hypoxanthine <=> Deoxyinosine. Deoxyinosine + Orthophosphate <=> Hypoxanthine + 2-Deoxy-D-ribose 1-phosphate (R02748, EC 2.4.2.1). Catalysed by purine-nucleoside phosphorylase: deoD.
* IMP <=> Hypoxanthine. IMP + Diphosphate <=> Hypoxanthine + 5-Phospho-alpha-D-ribose 1-diphosphate (R01132, EC 2.4.2.8). Catalysed by hypoxanthine phosphoribosyltransferase: I4484_09855.
* Dimethylallyl diphosphate <=> tRNA containing 6-isopentenyladenosine. Dimethylallyl diphosphate + tRNA adenine <=> Diphosphate + tRNA containing 6-isopentenyladenosine (R01122, EC 2.5.1.75). Catalysed by tRNA dimethylallyltransferase: miaA (I4484_14855).
* 3-Methyl-2-oxobutanoic acid <=> L-Valine. L-Valine + Pyruvate <=> 3-Methyl-2-oxobutanoic acid + L-Alanine (R01215, EC 2.6.1.66). Catalysed by alanine-synthesizing transaminase: I4484_07435.
* 3-Methyl-2-oxobutanoic acid <=> L-Valine. L-Valine + H2O + NAD+ <=> 3-Methyl-2-oxobutanoic acid + Ammonia + NADH + H+ (R01434, EC 1.4.1.9). Catalysed by leucine dehydrogenase: I4484_11120.
* 3-Methyl-2-oxobutanoic acid <=> [Dihydrolipoyllysine-residue (2-methylpropanoyl)transferase] S-(2-methylpropanoyl)dihydrolipoyllysine. 3-Methyl-2-oxobutanoic acid + Enzyme N6-(lipoyl)lysine <=> [Dihydrolipoyllysine-residue (2-methylpropanoyl)transferase] S-(2-methylpropanoyl)dihydrolipoyllysine + CO2 (R01701, EC 1.2.4.4). Catalysed by 2-oxoisovalerate dehydrogenase E1 component subunit alpha: I4484_10500; 2-oxoisovalerate dehydrogenase E1 component subunit beta: I4484_10505.
* 2-Oxobutanoate <=> 2-(alpha-Hydroxypropyl)thiamine diphosphate. 2-Oxobutanoate + Thiamin diphosphate <=> 2-(alpha-Hydroxypropyl)thiamine diphosphate + CO2 (R10996, EC 1.2.4.4). Catalysed by 2-oxoisovalerate dehydrogenase E1 component subunit alpha: I4484_10500; 2-oxoisovalerate dehydrogenase E1 component subunit beta: I4484_10505.
* 2-(alpha-Hydroxypropyl)thiamine diphosphate <=> Enzyme N6-(S-propyldihydrolipoyl)lysine. 2-(alpha-Hydroxypropyl)thiamine diphosphate + Enzyme N6-(lipoyl)lysine <=> Enzyme N6-(S-propyldihydrolipoyl)lysine + Thiamin diphosphate (R10997, EC 1.2.4.4). Catalysed by 2-oxoisovalerate dehydrogenase E1 component subunit alpha: I4484_10500; 2-oxoisovalerate dehydrogenase E1 component subunit beta: I4484_10505.
* (S)-3-Methyl-2-oxopentanoic acid <=> L-Isoleucine. L-Isoleucine + NAD+ + H2O <=> (S)-3-Methyl-2-oxopentanoic acid + Ammonia + NADH + H+ (R02196, EC 1.4.1.9). Catalysed by leucine dehydrogenase: I4484_11120.
* (S)-3-Methyl-2-oxopentanoic acid <=> [Dihydrolipoyllysine-residue (2-methylpropanoyl)transferase] S-(2-methylbutanoyl)dihydrolipoyllysine. (S)-3-Methyl-2-oxopentanoic acid + Enzyme N6-(lipoyl)lysine <=> [Dihydrolipoyllysine-residue (2-methylpropanoyl)transferase] S-(2-methylbutanoyl)dihydrolipoyllysine + CO2 (R04225, EC 1.2.4.4). Catalysed by 2-oxoisovalerate dehydrogenase E1 component subunit alpha: I4484_10500; 2-oxoisovalerate dehydrogenase E1 component subunit beta: I4484_10505.
* (S)-2-Methylbutanoyl-CoA <=> [Dihydrolipoyllysine-residue (2-methylpropanoyl)transferase] S-(2-methylbutanoyl)dihydrolipoyllysine. (S)-2-Methylbutanoyl-CoA + Enzyme N6-(dihydrolipoyl)lysine <=> CoA + [Dihydrolipoyllysine-residue (2-methylpropanoyl)transferase] S-(2-methylbutanoyl)dihydrolipoyllysine (R03174, EC 2.3.1.168). Catalysed by 2-oxoisovalerate dehydrogenase E2 component (dihydrolipoyl transacylase): I4484_10510.
* D-Fructose <=> D-Fructose 6-phosphate. ATP + D-Fructose <=> ADP + D-Fructose 6-phosphate (R00760, EC 2.7.1.4). Catalysed by fructokinase: I4484_15585.
* D-Fructose 1-phosphate <=> Glycerone phosphate. D-Fructose 1-phosphate <=> Glycerone phosphate + D-Glyceraldehyde (R02568, EC 4.1.2.13). Catalysed by fructose-bisphosphate aldolase, class II: I4484_01935; fructose-bisphosphate aldolase, class I: I4484_01960.
* D-Fructose 1-phosphate <=> D-Fructose 1,6-bisphosphate. ATP + D-Fructose 1-phosphate <=> ADP + D-Fructose 1,6-bisphosphate (R13203, EC 2.7.1.56). Catalysed by 1-phosphofructokinase: pfkB (I4484_15600).
* D-Fructose <=> D-Fructose 1-phosphate. Protein N(pi)-phospho-L-histidine + D-Fructose <=> Protein histidine + D-Fructose 1-phosphate (R03232, EC 2.7.1.202). Catalysed by fructose PTS system EIIBC or EIIC component: I4484_15605.
* alpha-D-Glucose <=> beta-D-Glucose (R01602, EC 5.1.3.3). Catalysed by aldose 1-epimerase: I4484_06120.
* beta-D-Glucose <=> beta-D-Glucose 6-phosphate. ATP + beta-D-Glucose <=> ADP + beta-D-Glucose 6-phosphate (R01600, EC 2.7.1.2). Catalysed by glucokinase: glk.
* CTP <=> CMP. CTP + H2O <=> CMP + Diphosphate (R00515, EC 3.6.1.9, 3.6.1.-). Catalysed by nucleoside triphosphate diphosphatase: mazG; nucleoside triphosphate pyrophosphatase: maf (I4484_13660).
* CMP <=> Cytosine. CMP + H2O <=> Cytosine + D-Ribose 5-phosphate (R00510, EC 3.2.2.10). Catalysed by pyrimidine/purine-5'-nucleotide nucleosidase: I4484_11405.
* CMP <=> Cytidine. CMP + H2O <=> Cytidine + Orthophosphate (R00511, EC 3.1.3.5). Catalysed by 5'/3'-nucleotidase: surE.
* Cytidine <=> Uridine. Cytidine + H2O <=> Uridine + Ammonia (R01878, EC 3.5.4.5). Catalysed by cytidine deaminase: cdd (I4484_01000).
* Uracil <=> Cytosine. Cytosine + H2O <=> Uracil + Ammonia (R00974, EC 3.5.4.1). Catalysed by cytosine/creatinine deaminase: I4484_17250.
* CDP <=> CMP. ATP + CMP <=> ADP + CDP (R00512, EC 2.7.4.25). Catalysed by CMP/dCMP kinase: cmk (I4484_11945).
* dCTP <=> dUTP. dCTP + H2O <=> dUTP + Ammonia (R02325, EC 3.5.4.13). Catalysed by dCTP deaminase: I4484_09635.
* dUDP <=> dUMP. ATP + dUMP <=> ADP + dUDP (R02098, EC 2.7.4.9). Catalysed by dTMP kinase: I4484_08255.
* dUTP <=> UTP. UTP + Formate <=> dUTP + CO2 + H2O (R11635, EC 1.1.98.6). Catalysed by ribonucleoside-triphosphate reductase (formate): I4484_01015.
* CTP <=> dCTP. CTP + Formate <=> dCTP + CO2 + H2O (R11636, EC 1.1.98.6). Catalysed by ribonucleoside-triphosphate reductase (formate): I4484_01015.
* (S)-5-Amino-3-oxohexanoic acid <=> L-3-Aminobutyryl-CoA. (S)-5-Amino-3-oxohexanoic acid + Acetyl-CoA <=> L-3-Aminobutyryl-CoA + Acetoacetate (R10564, EC 2.3.1.247). Catalysed by 3-keto-5-aminohexanoate cleavage enzyme: I4484_19060.
* Glutaconyl-1-CoA <=> Crotonoyl-CoA. Glutaconyl-1-CoA <=> Crotonoyl-CoA + CO2 (R03028, EC 1.3.8.6, 7.2.4.5). Catalysed by carboxybiotin decarboxylase: I4484_02945.
* L-Serine <=> D-Serine (R00589, EC 5.1.1.10). Catalysed by amino-acid racemase: I4484_03600.
* D-Serine <=> Pyruvate. D-Serine <=> Pyruvate + Ammonia (R00221, EC 4.3.1.18). Catalysed by D-serine dehydratase: I4484_00550.
* L-Serine <=> Dehydroalanine. L-Serine <=> Dehydroalanine + H2O (R00590, EC 4.3.1.17). Catalysed by L-serine dehydratase: I4484_04955.
* L-Serine <=> 5,10-Methylenetetrahydromethanopterin. L-Serine + 5,6,7,8-Tetrahydromethanopterin <=> 5,10-Methylenetetrahydromethanopterin + Glycine + H2O (R09099, EC 2.1.2.1). Catalysed by glycine hydroxymethyltransferase: I4484_01435, I4484_15440.
* N-Acetyl-D-glucosamine <=> N-Acetyl-alpha-D-glucosamine 1-phosphate. N-Acetyl-D-glucosamine + ATP <=> N-Acetyl-alpha-D-glucosamine 1-phosphate + ADP (R08968, EC 2.7.1.162, 2.7.1.-). Catalysed by N-acetylmuramate 1-kinase: I4484_04865.
* Chitobiose <=> N-Acetyl-D-glucosamine. Chitobiose + H2O <=> 2 N-Acetyl-D-glucosamine (R00022, EC 3.2.1.52). Catalysed by beta-N-acetylhexosaminidase: nagZ (I4484_09850).
* Uroporphyrinogen I <=> Coproporphyrinogen I. Uroporphyrinogen I <=> Coproporphyrinogen I + 4 CO2 (R04972, EC 4.1.1.37). Catalysed by uroporphyrinogen decarboxylase: hemE.
* Heme <=> Heme O. Heme + H2O + trans,trans-Farnesyl diphosphate <=> Heme O + Diphosphate (R07411, EC 2.5.1.141). Catalysed by heme o synthase: I4484_11470.
* Heme O <=> Heme A. Heme O + H2O + 2 Acceptor <=> Heme A + 2 Reduced acceptor (R07412, EC 1.17.99.9). Catalysed by heme a synthase: I4484_11475.
* Hydroxyproline <=> L-1-Pyrroline-3-hydroxy-5-carboxylate. Hydroxyproline + NAD+ <=> L-1-Pyrroline-3-hydroxy-5-carboxylate + NADH + H+ (R03291, EC 1.5.1.2). Catalysed by pyrroline-5-carboxylate reductase: I4484_19495.
* Hydroxyproline <=> L-1-Pyrroline-3-hydroxy-5-carboxylate. Hydroxyproline + NADP+ <=> L-1-Pyrroline-3-hydroxy-5-carboxylate + NADPH + H+ (R03293, EC 1.5.1.2). Catalysed by pyrroline-5-carboxylate reductase: I4484_19495.
* alpha-D-Ribose 1-phosphate <=> D-Ribose 5-phosphate (R01057, EC 5.4.2.2, 5.4.2.7). Catalysed by phosphopentomutase: I4484_00990; phosphomannomutase / phosphoglucomutase: I4484_02455.
* UMP <=> UTP. UTP + H2O <=> UMP + Diphosphate (R00662, EC 3.6.1.9, 3.6.1.-). Catalysed by nucleoside triphosphate diphosphatase: mazG; nucleoside triphosphate pyrophosphatase: maf.
* UMP <=> Uridine. UMP + H2O <=> Uridine + Orthophosphate (R00963, EC 3.1.3.5). Catalysed by 5'/3'-nucleotidase: surE.
* UMP <=> Uracil. UMP + Diphosphate <=> Uracil + 5-Phospho-alpha-D-ribose 1-diphosphate (R00966, EC 2.4.2.9). Catalysed by uracil phosphoribosyltransferase: upp (I4484_09770).
* UMP <=> Uracil. UMP + H2O <=> Uracil + D-Ribose 5-phosphate (R12955, EC 3.2.2.10). Catalysed by pyrimidine/purine-5'-nucleotide nucleosidase: I4484_11405.
* Riboflavin <=> FMN. FMN + H2O <=> Riboflavin + Orthophosphate (R00548, EC 3.1.3.102). Catalysed by FMN hydrolase / 5-amino-6-(5-phospho-D-ribitylamino)uracil phosphatase: I4484_19880.
* Thiamin diphosphate <=> Thiamin monophosphate. Thiamin diphosphate + H2O <=> Thiamin monophosphate + Orthophosphate (R00615, EC 3.6.1.-). Catalysed by ribosome biogenesis GTPase / thiamine phosphate phosphatase: rsgA.
* Thiamin diphosphate <=> Thiamin triphosphate. Thiamin diphosphate + ADP <=> Thiamin triphosphate + AMP (R11319, EC 2.7.4.3). Catalysed by adenylate kinase: adk.
* Inositol 1-phosphate <=> myo-Inositol. Inositol 1-phosphate + H2O <=> myo-Inositol + Orthophosphate (R01185, EC 3.1.3.25). Catalysed by myo-inositol-1(or 4)-monophosphatase: I4484_11210, I4484_17650.
* Menaquinone <=> Menaquinol. Menaquinone + H+ + NADH <=> Menaquinol + NAD+ (R02964, EC 1.6.5.2). Catalysed by NAD(P)H dehydrogenase (quinone): I4484_03535; NAD(P)H dehydrogenase (quinone): wrbA (I4484_10860), wrbA (I4484_16665).
* 4-Hydroxybenzoate <=> 3,4-Dihydroxybenzoate. 4-Hydroxybenzoate + Oxygen + NADPH + H+ <=> 3,4-Dihydroxybenzoate + NADP+ + H2O (R01298, EC 1.14.13.2). Catalysed by p-hydroxybenzoate 3-monooxygenase: pobA (I4484_18870).
* 2-Polyprenyl-6-methoxyphenol <=> 2-Polyprenyl-6-methoxy-1,4-benzoquinone. 2-Polyprenyl-6-methoxyphenol + Oxygen <=> 2-Polyprenyl-6-methoxy-1,4-benzoquinone + H2O (R08773, EC 1.14.13.-). Catalysed by 2-octaprenyl-6-methoxyphenol hydroxylase: ubiH.
* 2-Polyprenyl-6-methoxy-1,4-benzoquinone <=> 2-Polyprenyl-3-methyl-6-methoxy-1,4-benzoquinone. 2-Polyprenyl-6-methoxy-1,4-benzoquinone + S-Adenosyl-L-methionine <=> 2-Polyprenyl-3-methyl-6-methoxy-1,4-benzoquinone + S-Adenosyl-L-homocysteine (R08774). Catalysed by demethylmenaquinone methyltransferase / 2-methoxy-6-polyprenyl-1,4-benzoquinol methylase: ubiE.
* 2-Polyprenyl-3-methyl-6-methoxy-1,4-benzoquinone <=> 2-Polyprenyl-3-methyl-5-hydroxy-6-methoxy-1,4-benzoquinone. 2-Polyprenyl-3-methyl-6-methoxy-1,4-benzoquinone + Reduced acceptor + Oxygen <=> 2-Polyprenyl-3-methyl-5-hydroxy-6-methoxy-1,4-benzoquinone + Acceptor + H2O (R08775, EC 1.14.13.-). Catalysed by 3-demethoxyubiquinol 3-hydroxylase: coq7.
* Links Ubiquinol and Ubiquinone. 2 Ubiquinol + Oxygen + 4 H+ <=> 2 Ubiquinone + 2 H2O + 4 H+ (R11325, EC 7.1.1.7). Catalysed by cytochrome bd ubiquinol oxidase subunit I: I4484_10090; cytochrome bd ubiquinol oxidase subunit II: cydB (I4484_10095).
* Carboxynorspermidine <=> Norspermidine. Carboxynorspermidine <=> Norspermidine + CO2 (R09082, EC 4.1.1.96). Catalysed by carboxynorspermidine decarboxylase: nspC (I4484_19770).
* meso-2,6-Diaminoheptanedioate <=> UDP-N-acetylmuramoyl-L-alanyl-gamma-D-glutamyl-meso-2,6-diaminopimelate. ATP + UDP-N-acetylmuramoyl-L-alanyl-D-glutamate + meso-2,6-Diaminoheptanedioate <=> ADP + Orthophosphate + UDP-N-acetylmuramoyl-L-alanyl-gamma-D-glutamyl-meso-2,6-diaminopimelate (R02788, EC 6.3.2.13). Catalysed by UDP-N-acetylmuramoyl-L-alanyl-D-glutamate--2,6-diaminopimelate ligase: I4484_13430.
* UDP-N-acetylmuramoyl-L-alanyl-gamma-D-glutamyl-meso-2,6-diaminopimelate <=> UDP-N-acetylmuramoyl-L-alanyl-D-glutamyl-6-carboxy-L-lysyl-D-alanyl-D-alanine. ATP + UDP-N-acetylmuramoyl-L-alanyl-gamma-D-glutamyl-meso-2,6-diaminopimelate + D-Alanyl-D-alanine <=> ADP + Orthophosphate + UDP-N-acetylmuramoyl-L-alanyl-D-glutamyl-6-carboxy-L-lysyl-D-alanyl-D-alanine (R04617, EC 6.3.2.10). Catalysed by UDP-N-acetylmuramoyl-tripeptide--D-alanyl-D-alanine ligase: murF (I4484_13425).
* UDP-N-acetylmuramoyl-L-alanyl-D-glutamyl-6-carboxy-L-lysyl-D-alanyl-D-alanine <=> Undecaprenyl-diphospho-N-acetylmuramoyl-L-alanyl-D-glutamyl-meso-2,6-diaminopimeloyl-D-alanyl-D-alanine. UDP-N-acetylmuramoyl-L-alanyl-D-glutamyl-6-carboxy-L-lysyl-D-alanyl-D-alanine + di-trans,poly-cis-Undecaprenyl phosphate <=> UMP + Undecaprenyl-diphospho-N-acetylmuramoyl-L-alanyl-D-glutamyl-meso-2,6-diaminopimeloyl-D-alanyl-D-alanine (R05630, EC 2.7.8.13). Catalysed by phospho-N-acetylmuramoyl-pentapeptide-transferase: I4484_13420.
* Undecaprenyl-diphospho-N-acetylmuramoyl-L-alanyl-D-glutamyl-meso-2,6-diaminopimeloyl-D-alanyl-D-alanine <=> Undecaprenyl-diphospho-N-acetylmuramoyl-(N-acetylglucosamine)-L-alanyl-D-glutamyl-meso-2,6-diaminopimeloyl-D-alanyl-D-alanine. Undecaprenyl-diphospho-N-acetylmuramoyl-L-alanyl-D-glutamyl-meso-2,6-diaminopimeloyl-D-alanyl-D-alanine + UDP-N-acetyl-alpha-D-glucosamine <=> Undecaprenyl-diphospho-N-acetylmuramoyl-(N-acetylglucosamine)-L-alanyl-D-glutamyl-meso-2,6-diaminopimeloyl-D-alanyl-D-alanine + UDP (R05032, EC 2.4.1.227). Catalysed by UDP-N-acetylglucosamine--N-acetylmuramyl-(pentapeptide) pyrophosphoryl-undecaprenol N-acetylglucosamine transferase: murG (I4484_13405).
